De Novo Triacylglycerol Biosynthesis TG(20:3(5Z,8Z,11Z)/16:1(9Z)/20:5(5Z,8Z,11Z,14Z,17Z)) (PW157392)

Organism: Bos taurus
Category: Metabolic
Propagated by homology from PW024001

Description
A triglyceride (TG, triacylglycerol, TAG, or triacylglyceride) is an ester derived from glycerol and three fatty acids. Triglycerides are the main constituents of body fat in humans and other animals, as well as vegetable fat. They are also present in the blood to enable the bidirectional transference of adipose fat and blood glucose from the liver, and are a major component of human skin oils. (Wikipedia) De novo biosynthesis of triglycerides is also known as the phosphatidic acid pathway, and it is mainly associated with the liver and adipose tissue. All membrane-localized enzymes are coloured dark green in the image. First, dihydroxyacetone phosphate (or glycerone phosphate) from glycolysis is used by the cytosolic enzyme glycerol-3-phosphate dehydrogenase [NAD(+)] to synthesize sn-glycerol 3-phosphate. Second, the mitochondrial outer membrane enzyme glycerol-3-phosphate acyltransferase esterifies an acyl-group to the sn-1 position of sn-glycerol 3-phosphate to form 1-acyl-sn-glycerol 3-phosphate (lysophosphatidic acid or LPA). The next three steps are localized to the endoplasmic reticulum membrane. The enzyme 1-acyl-sn-glycerol-3-phosphate acyltransferase converts LPA into phosphatidic acid (1,2-diacyl-sn-glycerol 3-phosphate) by esterifying an acyl-group to the sn-2 position of the glycerol backbone. Next, magnesium-dependent phosphatidate phosphatase catalyzes the conversion of phosphatidic acid into diacylglycerol. Last, the enzyme diacylglycerol O-acyltransferase synthesizes triacylglycerol from diacylglycerol and a fatty acyl-CoA.

Reactions among these elements
1. Dihydroxyacetone phosphate + NADH => Glycerol 3-phosphate + NAD; catalyst: Glycerol-3-phosphate dehydrogenase [NAD(+)], cytoplasmic (GPD1)
2. Meadoyl-CoA + Glycerol 3-phosphate => Coenzyme A + LysoPA(20:3(5Z,8Z,11Z)/0:0); catalyst: Glycerol-3-phosphate acyltransferase (GNPAT)
3. LysoPA(20:3(5Z,8Z,11Z)/0:0) + Palmitoleyl-CoA => Coenzyme A + PA(20:3(5Z,8Z,11Z)/16:1(9Z)); catalyst: 1-Acyl-sn-glycerol-3-phosphate acyltransferase
4. PA(20:3(5Z,8Z,11Z)/16:1(9Z)) + Water => DG(20:3(5Z,8Z,11Z)/16:1(9Z)/0:0) + Phosphate; catalyst: Phosphatidate phosphatase
5. DG(20:3(5Z,8Z,11Z)/16:1(9Z)/0:0) + Eicosapentaenoyl-CoA => TG(20:3(5Z,8Z,11Z)/16:1(9Z)/20:5(5Z,8Z,11Z,14Z,17Z)) + Coenzyme A; catalyst: Diacylglycerol O-acyltransferase

Proteins
Glycerol-3-phosphate dehydrogenase [NAD(+)], cytoplasmic (GPD1, Q5EA88)

Metabolites
Coenzyme A; DG(20:3(5Z,8Z,11Z)/16:1(9Z)/0:0); Dihydroxyacetone phosphate; Eicosapentaenoyl-CoA; Glycerol 3-phosphate; Hydrogen Ion; LysoPA(20:3(5Z,8Z,11Z)/0:0); Meadoyl-CoA; NAD; NADH; PA(20:3(5Z,8Z,11Z)/16:1(9Z)); Palmitoleyl-CoA; Phosphate; TG(20:3(5Z,8Z,11Z)/16:1(9Z)/20:5(5Z,8Z,11Z,14Z,17Z)); Water